iguanae_protein (tomstoten/bionetwork_project): One carbon pool by folate
Organism: an organism or community that the file does not name
9 reactions and 4 genes.
The model file names no subsystems; reactions are grouped by the subsystem or pathway that their identifiers have in BiGG, VMH, KEGG or MetaCyc, so a group may be only a fragment of its pathway.
Identifiers like mans:FRW55_01880 are KEGG genes, often of other species, which seem to stand in for this genome's matching genes.

- 10-Formyltetrahydrofolate + L-Methionyl-tRNA <=> N-Formylmethionyl-tRNA + H+ + Tetrahydrofolate in the cytosol. 10-Formyltetrahydrofolate:L-methionyl-tRNA N-formyltransferase (EC 2.1.2.9), encoded by mans:FRW55_01880 or bbgw:UT28_C0001G0808.
- 2 NADPH + Folate + 2 H+ <=> 2 NADP + Tetrahydrofolate in the cytosol. 5,6,7,8-Tetrahydrofolate:Nadp+ Oxidoreductase (EC 1.5.1.3), encoded by mpu:MYPU_5370.
- NADP + Tetrahydrofolate <=> NADPH + H+ + Dihydrofolate in the cytosol. 5,6,7,8-tetrahydrofolate:NADP+ oxidoreductase (EC 1.5.1.3), encoded by mpu:MYPU_5370.
- Dihydrofolate + NAD <=> NADH + H+ + Folate in the cytosol. Dihydrofolate:NAD+ oxidoreductase (EC 1.5.1.3), encoded by mpu:MYPU_5370.
- 2 NAD + Tetrahydrofolate <=> 2 NADH + 2 H+ + Folate in the cytosol. 5,6,7,8-Tetrahydrofolate:NAD+ oxidoreductase (EC 1.5.1.3), encoded by mpu:MYPU_5370.
- NADP + Dihydrofolate <=> NADPH + H+ + Folate in the cytosol. Dihydrofolate:NADP+ oxidoreductase (EC 1.5.1.3), encoded by mpu:MYPU_5370.
- NADH + H+ + Dihydrofolate <=> NAD + Tetrahydrofolate in the cytosol. 5,6,7,8-Tetrahydrofolate:NAD+ oxidoreductase (EC 1.5.1.3), encoded by mpu:MYPU_5370.
- H+ + 10-Formyltetrahydrofolate <=> 5-10-Methenyltetrahydrofolate + H2O in the cytosol. Methenyltetrahydrofolate Cyclohydrolase (EC 3.5.4.9), encoded by mmo:MMOB1600.
- NADPH + 5-10-Methenyltetrahydrofolate <=> NADP + 5-10-Methylenetetrahydrofolate in the cytosol. Methylenetetrahydrofolate Dehydrogenase (Nadp+) (EC 1.5.1.5), encoded by mmo:MMOB1600.

Genes: mpu:MYPU_5370, mans:FRW55_01880, bbgw:UT28_C0001G0808, mmo:MMOB1600